Reactions with no subsystem in Chlamydomonas reinhardtii
Subsystem of iCre1355_mixo (FarukEfe/McMasterU-iGEM-2025-Modelling), a genome-scale metabolic model of Chlamydomonas reinhardtii. It holds 22 reactions and 92 genes.

reaction | equation | compartment | EC | gene rule | PMID
ATP synthase | ADP [chloroplast] + 4 H+ [thylakoid Lumen] + Phosphate [chloroplast] → ATP [chloroplast] + 3 H+ [chloroplast] + H2O [chloroplast] | several | 3.6.3.14 | Cre11.g481450.t1.2 and Cre06.g259900.t1.2 and Cre11.g467569.t1.1 and atpB and atpA and atpE and atpH and atpI and atpF | -
succinate dehydrogenase (chloroplast) | Flavin adenine dinucleotide oxidized + Succinate → Flavin adenine dinucleotide reduced + Fumarate | chloroplast | 1.3.5.1 | - | -
C8-C7 sterol isomerase - 4alpha-methylfecosterol to 24-methylenelophenol | 4alpha-Methylfecosterol → 24-Methylenelophenol | cytosol | 5.3.3.5 | CHLRE_12g557900v5 or CDI1_b | -
24-methylenesterol C-methyltransferase - 2nd C29 branch | 24-Methylenelophenol + S-Adenosyl-L-methionine → 24-Ethylidenelophenol + S-Adenosyl-L-homocysteine + H+ | cytosol | 2.1.1.143 | CHLRE_12g500500v5 | -
C4-demethylation complex - 24-ethylidenelophenol to avenosterol | 24-Ethylidenelophenol + 3 Nicotinamide adenine dinucleotide phosphate - reduced + 2 O2 + 2 H+ → Avenosterol (delta7-avenasterol) + Formate + 3 Nicotinamide adenine dinucleotide phosphate + 2 H2O | cytosol | 1.14.18.11 | ERG25 and CHLRE_16g678773v5 and CHLRE_13g567901v5 | -
Delta7-sterol C5-desaturase - avenosterol to stigmasta-5-7-24(28)-trienol | Avenosterol (delta7-avenasterol) + Nicotinamide adenine dinucleotide phosphate - reduced + O2 + H+ → Stigmasta-5-7-24(28)-trienol + Nicotinamide adenine dinucleotide phosphate + 2 H2O | cytosol | 1.14.19.20 | CHLRE_11g467527v5 | -
Sterol C22-desaturase - stigmasta-5-7-24(28)-trienol to stigmasta-5-7-22-24(28)-trienol | Stigmasta-5-7-24(28)-trienol + Nicotinamide adenine dinucleotide phosphate - reduced + O2 + H+ → Stigmasta-5-7-22-24(28)-trienol + Nicotinamide adenine dinucleotide phosphate + 2 H2O | cytosol | 1.14.19.41 | CHLRE_11g467527v5 | -
Delta24(28)-sterol reductase terminal - stigmasta-5-7-22-24(28)-trienol to 7-dehydroporiferasterol | Stigmasta-5-7-22-24(28)-trienol + Nicotinamide adenine dinucleotide phosphate - reduced + H+ → 7-Dehydroporiferasterol + Nicotinamide adenine dinucleotide phosphate | cytosol | 1.3.1.70 | CHLRE_02g076800v5 | -
C8-C7 sterol isomerase - 4alpha-methylfecosterol to 24-methylenelophenol | 4alpha-Methylfecosterol → 24-Methylenelophenol | cytosol | 5.3.3.5 | CHLRE_12g557900v5 or CDI1_b | -
C4-demethylation complex - methylop_c to episterol | 24-Methylenelophenol + 3 Nicotinamide adenine dinucleotide phosphate - reduced + 2 O2 + 2 H+ → Episterol + Formate + 3 Nicotinamide adenine dinucleotide phosphate + 2 H2O | cytosol | 1.14.18.11 | ERG25 and CHLRE_16g678773v5 and CHLRE_13g567901v5 | -
SMT1 cross-branch methylation - episterol to avenosterol | Episterol + S-Adenosyl-L-methionine → Avenosterol (delta7-avenasterol) + S-Adenosyl-L-homocysteine + H+ | cytosol | 2.1.1.143 | CHLRE_12g500500v5 | -
Delta7-sterol C5-desaturase - episterol to ergosta-5-7-24(28)-trienol | Episterol + Nicotinamide adenine dinucleotide phosphate - reduced + O2 + H+ → Ergosta-5-7-24(28)-trienol + Nicotinamide adenine dinucleotide phosphate + 2 H2O | cytosol | 1.14.19.20 | CHLRE_11g467527v5 | -
Sterol C22-desaturase - ergosta-5-7-24(28)-trienol to ergosta-5-7-22-24(28)-tetraenol | Ergosta-5-7-24(28)-trienol + Nicotinamide adenine dinucleotide phosphate - reduced + H+ + O2 → Ergosta-5-7-22-24(28)-tetraenol + Nicotinamide adenine dinucleotide phosphate + 2 H2O | cytosol | 1.14.19.41 | CHLRE_11g467527v5 | -
Delta24(28)-sterol reductase - ergosta-5-7-22-24(28)-tetraenol to ergosterol | Ergosta-5-7-22-24(28)-tetraenol + Nicotinamide adenine dinucleotide phosphate - reduced + H+ → Ergosterol + Nicotinamide adenine dinucleotide phosphate | cytosol | 1.3.1.70 | CHLRE_02g076800v5 | -
Delta24(28)-sterol reductase - ergosta-5-7-24(28)-trienol to ergost-7-enol | Ergosta-5-7-24(28)-trienol + Nicotinamide adenine dinucleotide phosphate - reduced + H+ → ergost-7-enol + Nicotinamide adenine dinucleotide phosphate | cytosol | 1.3.1.71 | - | -
cytochrome b6/f complex | 2 H+ [chloroplast] + 2 Plastocyanin(Cu2+) [thylakoid Lumen] + reduced plastoquinone [thylakoid Lumen] → 4 H+ [thylakoid Lumen] + 2 Plastocyanin(Cu+) [thylakoid Lumen] + oxidized plastoquinone [thylakoid Lumen] | several | - | Cre12.g546150.t1.2 and Cre12.g558900.t1.2 and Cre16.g650100.t1.2 and Cre03.g182551.t1.2 and Cre11.g467689.t1.1 and petB and petD and petA and petG and petL | -
photosystem I (blue light-activated) | Oxidized ferredoxin + 2 Plastocyanin(Cu+) + 2 photon (406 to 454 nm, indigo/blue) + 2 H+ → Reduced ferredoxin + 2 Plastocyanin(Cu2+) | thylakoid Lumen | - | Cre06.g283050.t1.2 and Cre12.g508750.t1.2 and Cre11.g467573.t1.1 and Cre10.g452050.t1.2 and Cre10.g425900.t1.2 and Cre06.g278213.t1.1 and Cre16.g687900.t1.2 and Cre06.g272650.t1.2 and Cre07.g344950.t1.2 and Cre03.g182551.t1.2 and Cre14.g626700.t1.2 and Cre07.g340200.t1.1 and Cre05.g238332.t1.1 and Cre10.g420350.t1.2 and Cre09.g412100.t1.2 and Cre12.g560950.t1.2 and Cre07.g330250.t1.2 and Cre03.g165100.t1.2 and Cre17.g724300.t1.2 and Cre12.g486300.t1.2 and Cre02.g082500.t1.1 and Cre07.g334550.t1.2 and Cre05.g233950.t1.2 and psaA and psaB and psaC and psaJ | -
Cyclic Electron Flow | Reduced ferredoxin [thylakoid Lumen] + 2 H+ [chloroplast] + 2 Plastocyanin(Cu2+) [thylakoid Lumen] → Oxidized ferredoxin [thylakoid Lumen] + 4 H+ [thylakoid Lumen] + 2 Plastocyanin(Cu+) [thylakoid Lumen] | several | - | Cre14.g626700.t1.2 and Cre03.g182551.t1.2 and Cre05.g242400.t1.2 and Cre07.g340200.t1.1 | -
photosystem I (red light-activated) | Oxidized ferredoxin + 2 Plastocyanin(Cu+) + 2 photon (662 to 691 nm, red) + 2 H+ → Reduced ferredoxin + 2 Plastocyanin(Cu2+) | thylakoid Lumen | - | Cre06.g283050.t1.2 and Cre12.g508750.t1.2 and Cre11.g467573.t1.1 and Cre10.g452050.t1.2 and Cre10.g425900.t1.2 and Cre06.g278213.t1.1 and Cre16.g687900.t1.2 and Cre06.g272650.t1.2 and Cre07.g344950.t1.2 and Cre03.g182551.t1.2 and Cre14.g626700.t1.2 and Cre07.g340200.t1.1 and Cre05.g238332.t1.1 and Cre10.g420350.t1.2 and Cre09.g412100.t1.2 and Cre12.g560950.t1.2 and Cre07.g330250.t1.2 and Cre03.g165100.t1.2 and Cre17.g724300.t1.2 and Cre12.g486300.t1.2 and Cre02.g082500.t1.1 and Cre07.g334550.t1.2 and Cre05.g233950.t1.2 and psaA and psaB and psaC and psaJ | -
ferredoxin---NADP+ reductase | Reduced ferredoxin [thylakoid Lumen] + Nicotinamide adenine dinucleotide phosphate [chloroplast] → Oxidized ferredoxin [thylakoid Lumen] + Nicotinamide adenine dinucleotide phosphate - reduced [chloroplast] + H+ [chloroplast] | several | - | Cre11.g476750.t1.2 and Cre14.g626700.t1.2 | -
photosystem II (blue light-activated) | 2 H2O + 4 photon (378 to 482 nm, violet/blue) + 2 oxidized plastoquinone → O2 (Dummy metabolite to resolve Type IV path) + 2 reduced plastoquinone | thylakoid Lumen | - | Cre05.g243800.t1.2 and Cre17.g720250.t1.2 and Cre16.g673650.t1.1 and Cre12.g548400.t1.2 and Cre06.g283950.t1.2 and Cre10.g440450.t1.2 and Cre09.g396213.t1.1 and Cre12.g550850.t1.2 and Cre16.g678851.t1.1 and Cre12.g509050.t1.1 and Cre08.g362900.t1.1 and Cre09.g389578.t1.1 and Cre07.g328200.t1.2 and Cre07.g328250.t1.2 and Cre06.g280100.t1.2 and Cre03.g198850.t1.2 and Cre08.g372450.t1.2 and Cre06.g261000.t1.2 and Cre01.g016600.t1.2 and Cre01.g016750.t1.2 and Cre02.g082750.t1.2 and Cre10.g452100.t1.1 and Cre06.g273700.t1.2 and psbD and psbC and psbB and psbE and psbF and psbL and psbA and psbA and psbJ and psbK and psbM and psbH and psbI and psbT and psbZ | -
photosystem II (red light-activated) | 2 H2O + 4 photon (659 to 684 nm, red) + 2 oxidized plastoquinone → O2 (Dummy metabolite to resolve Type IV path) + 2 reduced plastoquinone | thylakoid Lumen | - | Cre05.g243800.t1.2 and Cre17.g720250.t1.2 and Cre16.g673650.t1.1 and Cre12.g548400.t1.2 and Cre06.g283950.t1.2 and Cre10.g440450.t1.2 and Cre09.g396213.t1.1 and Cre12.g550850.t1.2 and Cre16.g678851.t1.1 and Cre12.g509050.t1.1 and Cre08.g362900.t1.1 and Cre09.g389578.t1.1 and Cre07.g328200.t1.2 and Cre07.g328250.t1.2 and Cre06.g280100.t1.2 and Cre03.g198850.t1.2 and Cre08.g372450.t1.2 and Cre06.g261000.t1.2 and Cre01.g016600.t1.2 and Cre01.g016750.t1.2 and Cre02.g082750.t1.2 and Cre10.g452100.t1.1 and Cre06.g273700.t1.2 and psbD and psbC and psbB and psbE and psbF and psbL and psbA and psbA and psbJ and psbK and psbM and psbH and psbI and psbT and psbZ | -